AGORA 1.03 Anaerobaculum hydrogeniformans OS1, ATCC BAA-1850: Pentose phosphate pathway
Organism: Anaerobaculum hydrogeniformans OS1, ATCC BAA-1850
11 reactions and 14 genes.

1. 2-dehydro-3-deoxy-D-gluconate-6-phosphate (EDA_R)
   2-Dehydro-3-deoxy-D-gluconate 6-phosphate <=> Glyceraldehyde 3-phosphate + pyruvate  (cytosol)
   Genes: 592015.5.peg.2166

2. 2-Deoxy-D-ribose-5-phosphate acetaldehyde-lyase (DRPAr)
   2-deoxy-D-ribose 5-phosphate(2-) <=> acetaldehyde + Glyceraldehyde 3-phosphate  (cytosol)
   Genes: 592015.5.peg.1342

3. Transaldolase (TALA), EC 2.2.1.2
   Glyceraldehyde 3-phosphate + Sedoheptulose 7-phosphate <=> D-Erythrose 4-phosphate + D-Fructose 6-phosphate  (cytosol)
   Genes: 592015.5.peg.1478

4. Transketolase (TKT2), EC 2.2.1.1
   D-Erythrose 4-phosphate + D-xylulose 5-phosphate(2-) <=> D-Fructose 6-phosphate + Glyceraldehyde 3-phosphate  (cytosol)
   Genes: (592015.5.peg.1023 and 592015.5.peg.1024) or 592015.5.peg.1166

5. Transketolase (TKT1), EC 2.2.1.1
   alpha-D-Ribose 5-phosphate + D-xylulose 5-phosphate(2-) <=> Glyceraldehyde 3-phosphate + Sedoheptulose 7-phosphate  (cytosol)
   Genes: (592015.5.peg.1023 and 592015.5.peg.1024) or 592015.5.peg.1166

6. ATPSedoheptulose 7-phosphate 1-phosphotransferase (PFK_3), EC 2.7.1, 2.7.1.11
   ATP + Sedoheptulose 7-phosphate => ADP + H+ + Sedoheptulose 1,7-bisphosphate  (cytosol)
   Genes: 592015.5.peg.1000 or (592015.5.peg.114 and 592015.5.peg.1265) or 592015.5.peg.1775

7. Phosphopentomutase (PPM), EC 5.4.2, 5.4.2.2, 5.4.2.7
   alpha-D-Ribose 1-phosphate <=> alpha-D-Ribose 5-phosphate  (cytosol)
   Genes: 592015.5.peg.1838 or 592015.5.peg.664

8. Phosphoribosylpyrophosphate Synthetase (PRPPS), EC 2.7.6.1
   ATP + alpha-D-Ribose 5-phosphate <=> AMP + H+ + 5-Phospho-alpha-D-ribose 1-diphosphate  (cytosol)
   Genes: 592015.5.peg.880

9. Ribose-5-Phosphate Isomerase (RPI), EC 5.3.1.6
   alpha-D-Ribose 5-phosphate <=> D-ribulose 5-phosphate(2-)  (cytosol)

10. Ribulose 5-Phosphate 3-Epimerase (RPE), EC 5.1.3.1
   D-ribulose 5-phosphate(2-) <=> D-xylulose 5-phosphate(2-)  (cytosol)
   Genes: 592015.5.peg.2246

11. 2-Deoxy-D-Ribose 1-Phosphate 1, 5-Phosphomutase Ec:5.4.2.7 (r0570)
   2-Deoxy-D-ribose 1-phosphate <=> 2-deoxy-D-ribose 5-phosphate(2-)  (cytosol)
   Genes: 592015.5.peg.1838 or 592015.5.peg.664

Genes: 592015.5.peg.1342, 592015.5.peg.2166, 592015.5.peg.1000, 592015.5.peg.114, 592015.5.peg.1265, 592015.5.peg.1775, 592015.5.peg.1838, 592015.5.peg.664, 592015.5.peg.880, 592015.5.peg.2246, 592015.5.peg.1478, 592015.5.peg.1023, 592015.5.peg.1024, 592015.5.peg.1166